One subsystem of blankName (saracardoso/Metabolic_Models), a genome-scale metabolic model of Homo sapiens: 50 reactions and 9 genes.

1. MAR03053
   12,15,18,21-tetracosatetraenoyl-CoA + 11 CoA + 11 H2O + 11 NAD+ + 7 O2 -> 12 acetyl-CoA + 11 H+ + 7 H2O2 + 11 NADH  (peroxisome) Closed in the default model.

2. MAR03054
   (9Z,12Z,15Z,18Z,21Z)-tetracosapentaenoyl-CoA + 11 CoA + 11 H2O + 11 NAD+ + 6 O2 -> 12 acetyl-CoA + 11 H+ + 6 H2O2 + 11 NADH  (peroxisome) Closed in the default model.

3. MAR03055
   (9Z,12Z,15Z,18Z)-tetracosatetraenoyl-CoA + 11 CoA + 11 H2O + 11 NAD+ + 11 O2 -> 12 acetyl-CoA + 3 H+ + 11 H2O2 + 11 NADH  (peroxisome) Closed in the default model.

4. MAR03057, EC 1.3.3.6
   hexacosanoyl-CoA + O2 -> (2E)-hexacosenoyl-CoA + H2O2  (peroxisome)
   Genes: ACOX3 or ACOX1
   Evidence: PMID 7876265, 17458872
   MetaNetX MNXR124346

5. MAR03058, EC 4.2.1.17
   (2E)-hexacosenoyl-CoA + H2O -> 3-hydroxyhexacosanoyl-CoA  (peroxisome)
   Genes: HADHA and EHHADH and ECI1 and ECI2
   Evidence: PMID 16385454, 8902629, 9089413
   MetaNetX MNXR124345

6. MAR03059, EC 1.1.1.35, 1.1.1.211
   3-hydroxyhexacosanoyl-CoA + NAD+ -> 3-oxohexacosanoyl-CoA + H+ + NADH  (peroxisome)
   Genes: ACAA1 and EHHADH and HSD17B4
   Evidence: PMID 16385454, 8902629, 9089413
   MetaNetX MNXR124344

7. MAR03060, EC 2.3.1.16
   3-oxohexacosanoyl-CoA + CoA -> acetyl-CoA + tetracosanoyl-CoA  (peroxisome)
   Genes: ACAA1 and MYO5B
   Evidence: PMID 1679347
   MetaNetX MNXR124343

8. MAR03062, EC 1.3.3.6
   O2 + tetracosanoyl-CoA -> (2E)-tetracosenoyl-CoA + H2O2  (peroxisome)
   Genes: ACOX3 or ACOX1
   Rhea 40320, 40319

9. MAR03063, EC 4.2.1.17
   (2E)-tetracosenoyl-CoA + H2O -> 3-hydroxytetracosanoyl-CoA  (peroxisome)
   Genes: HADHA and EHHADH and ECI1 and ECI2

10. MAR03064, EC 1.1.1.35, 1.1.1.211
   3-hydroxytetracosanoyl-CoA + NAD+ -> 3-oxotetracosanoyl-CoA + H+ + NADH  (peroxisome)
   Genes: ACAA1 and EHHADH and HSD17B4

11. MAR03065, EC 2.3.1.16
   3-oxotetracosanoyl-CoA + CoA -> acetyl-CoA + docosanoyl-CoA  (peroxisome)
   Genes: ACAA1 and MYO5B

12. MAR03066, EC 1.3.3.6
   docosanoyl-CoA + O2 -> (2E)-docosenoyl-CoA + H2O2  (peroxisome)
   Genes: ACOX3 or ACOX1

13. MAR03067, EC 4.2.1.17
   (2E)-docosenoyl-CoA + H2O -> 3-hydroxydocosanoyl-CoA  (peroxisome)
   Genes: HADHA and EHHADH and ECI1 and ECI2

14. MAR03068, EC 1.1.1.35, 1.1.1.211
   3-hydroxydocosanoyl-CoA + NAD+ -> 3-oxodocosanoyl-CoA + H+ + NADH  (peroxisome)
   Genes: ACAA1 and EHHADH and HSD17B4

15. MAR03069, EC 2.3.1.16
   3-oxodocosanoyl-CoA + CoA -> acetyl-CoA + eicosanoyl-CoA  (peroxisome)
   Genes: ACAA1 and MYO5B

16. MAR03070, EC 1.3.3.6
   eicosanoyl-CoA + O2 -> (2E)-eicosenoyl-CoA + H2O2  (peroxisome)
   Genes: ACOX3 or ACOX1

17. MAR03071, EC 4.2.1.17
   (2E)-eicosenoyl-CoA + H2O -> 3-hydroxyeicosanoyl-CoA  (peroxisome)
   Genes: HADHA and EHHADH and ECI1 and ECI2

18. MAR03072, EC 1.1.1.35, 1.1.1.211
   3-hydroxyeicosanoyl-CoA + NAD+ -> 3-oxoeicosanoyl-CoA + H+ + NADH  (peroxisome)
   Genes: ACAA1 and EHHADH and HSD17B4

19. MAR03073, EC 2.3.1.16
   3-oxoeicosanoyl-CoA + CoA -> acetyl-CoA + stearoyl-CoA  (peroxisome)
   Genes: ACAA1 and MYO5B

20. MAR03074, EC 1.3.3.6
   O2 + stearoyl-CoA -> (2E)-octadecenoyl-CoA + H2O2  (peroxisome)
   Genes: ACOX3 or ACOX1

21. MAR03075, EC 4.2.1.17
   (2E)-octadecenoyl-CoA + H2O -> 3-hydroxyoctadecanoyl-CoA  (peroxisome)
   Genes: HADHA and EHHADH and ECI1 and ECI2
   Rhea 35349, 35347; KEGG R07760

22. MAR03076, EC 1.1.1.35, 1.1.1.211
   3-hydroxyoctadecanoyl-CoA + NAD+ -> 3-oxooctadecanoyl-CoA + H+ + NADH  (peroxisome)
   Genes: ACAA1 and EHHADH and HSD17B4
   Rhea 35276, 35275

23. MAR03077, EC 2.3.1.16
   3-oxooctadecanoyl-CoA + CoA -> acetyl-CoA + palmitoyl-CoA  (peroxisome)
   Genes: ACAA1 and MYO5B

24. MAR03078, EC 1.3.3.6
   O2 + palmitoyl-CoA -> (2E)-hexadecenoyl-CoA + H2O2  (peroxisome)
   Genes: ACOX3 or ACOX1
   Evidence: PMID 17603022, 6240978, 7876265
   MetaNetX MNXR95367 Closed in the default model.

25. MAR03079, EC 4.2.1.17
   (2E)-hexadecenoyl-CoA + H2O -> (S)-3-hydroxyhexadecanoyl-CoA  (peroxisome)
   Genes: HADHA and EHHADH and ECI1 and ECI2
   Evidence: PMID 8012501, 8188243
   KEGG R04738; MetaNetX MNXR97892

26. MAR03080, EC 1.1.1.35, 1.1.1.211
   (S)-3-hydroxyhexadecanoyl-CoA + NAD+ -> 3-oxopalmitoyl-CoA + H+ + NADH  (peroxisome)
   Genes: ACAA1 and EHHADH and HSD17B4
   Evidence: PMID 10231530, 10329704, 1550553, 1651711, 7150615, 8188243, 8687463, 9553139
   KEGG R04737; MetaNetX MNXR100548

27. MAR03081, EC 2.3.1.16
   3-oxopalmitoyl-CoA + CoA -> acetyl-CoA + myristoyl-CoA  (peroxisome)
   Genes: ACAA1 and MYO5B
   Evidence: PMID 10706581, 1121274, 1679347, 3194209, 6378901, 8241273
   KEGG R03991; MetaNetX MNXR95203

28. MAR03082, EC 1.3.3.6
   myristoyl-CoA + O2 -> (2E)-tetradecenoyl-CoA + H2O2  (peroxisome)
   Genes: ACOX3 or ACOX1
   Evidence: PMID 17603022, 6240978, 7876265

29. MAR03083, EC 4.2.1.17
   (2E)-tetradecenoyl-CoA + H2O -> (S)-3-hydroxytetradecanoyl-CoA  (peroxisome)
   Genes: HADHA and EHHADH and ECI1 and ECI2
   Evidence: PMID 8012501, 8188243
   KEGG R04740; MetaNetX MNXR97891

30. MAR03084, EC 1.1.1.35, 1.1.1.211
   (S)-3-hydroxytetradecanoyl-CoA + NAD+ -> 3-oxotetradecanoyl-CoA + H+ + NADH  (peroxisome)
   Genes: ACAA1 and EHHADH and HSD17B4
   Evidence: PMID 10231530, 10329704, 1550553, 1651711, 7150615, 8188243, 8687463, 9553139
   KEGG R04739; MetaNetX MNXR100547

31. MAR03085, EC 2.3.1.16
   3-oxotetradecanoyl-CoA + CoA -> acetyl-CoA + lauroyl-CoA  (peroxisome)
   Genes: ACAA1 and MYO5B
   Evidence: PMID 1121274, 1679347, 3194209, 6378901, 8241273
   KEGG R03858; MetaNetX MNXR95201

32. MAR03086, EC 1.3.3.6
   lauroyl-CoA + O2 -> (2E)-dodecenoyl-CoA + H2O2  (peroxisome)
   Genes: ACOX3 or ACOX1
   Evidence: PMID 17603022, 6240978, 7876265
   MetaNetX MNXR95365 Closed in the default model.

33. MAR03087, EC 4.2.1.17
   (2E)-dodecenoyl-CoA + H2O -> (S)-3-hydroxydodecanoyl-CoA  (peroxisome)
   Genes: HADHA and EHHADH and ECI1 and ECI2
   Evidence: PMID 8012501, 8188243
   KEGG R04170; MetaNetX MNXR97890

34. MAR03088, EC 1.1.1.35, 1.1.1.211
   (S)-3-hydroxydodecanoyl-CoA + NAD+ -> 3-oxododecanoyl-CoA + H+ + NADH  (peroxisome)
   Genes: ACAA1 and EHHADH and HSD17B4
   Evidence: PMID 10231530, 10329704, 1550553, 1651711, 7150615, 8188243, 8687463, 9553139
   KEGG R04741; MetaNetX MNXR100546

35. MAR03089, EC 2.3.1.16
   3-oxododecanoyl-CoA + CoA -> acetyl-CoA + decanoyl-CoA  (peroxisome)
   Genes: ACAA1 and MYO5B
   Evidence: PMID 1121274, 1679347, 3194209, 6378901, 8241273
   Rhea 31185, 31183; KEGG R04742; MetaNetX MNXR95199, MNXR95200

36. MAR03090, EC 1.3.3.6
   decanoyl-CoA + O2 -> (2E)-decenoyl-CoA + H2O2  (peroxisome)
   Genes: ACOX3 or ACOX1
   Evidence: PMID 17603022, 6240978, 7876265
   Rhea 40180, 40179; MetaNetX MNXR95364 Closed in the default model.

37. MAR03091, EC 4.2.1.17
   (2E)-decenoyl-CoA + H2O -> (S)-hydroxydecanoyl-CoA  (peroxisome)
   Genes: HADHA and EHHADH and ECI1 and ECI2
   Evidence: PMID 8012501, 8188243
   KEGG R04744; MetaNetX MNXR97889

38. MAR03092, EC 1.1.1.35, 1.1.1.211
   (S)-hydroxydecanoyl-CoA + NAD+ -> 3-oxodecanoyl-CoA + H+ + NADH  (peroxisome)
   Genes: ACAA1 and EHHADH and HSD17B4
   Evidence: PMID 10231530, 10329704, 1550553, 1651711, 7150615, 8188243, 8687463, 9553139
   KEGG R04743; MetaNetX MNXR100545

39. MAR03093, EC 2.3.1.16
   3-oxodecanoyl-CoA + CoA -> acetyl-CoA + octanoyl-CoA  (peroxisome)
   Genes: ACAA1 and MYO5B
   Evidence: PMID 1121274, 1679347, 3194209, 6378901, 8241273
   Rhea 31089, 31087; KEGG R03778; MetaNetX MNXR95198

40. MAR03094, EC 1.3.3.6
   O2 + octanoyl-CoA -> (2E)-octenoyl-CoA + H2O2  (peroxisome)
   Genes: ACOX3 or ACOX1
   Evidence: PMID 13295225, 3597357
   Rhea 40176, 40175

41. MAR03095, EC 4.2.1.17
   (2E)-octenoyl-CoA + H2O -> (S)-hydroxyoctanoyl-CoA  (peroxisome)
   Genes: HADHA and EHHADH and ECI1 and ECI2
   Evidence: PMID 8012501, 8188243, 13295248
   KEGG R04746

42. MAR03096, EC 1.1.1.35, 1.1.1.211
   (S)-hydroxyoctanoyl-CoA + NAD+ -> 3-oxooctanoyl-CoA + H+ + NADH  (peroxisome)
   Genes: ACAA1 and EHHADH and HSD17B4
   Evidence: PMID 10231530, 10329704, 1550553, 1651711, 7150615, 8188243, 8687463, 9553139, 8687463
   KEGG R04745

43. MAR03097, EC 2.3.1.16
   3-oxooctanoyl-CoA + CoA -> acetyl-CoA + hexanoyl-CoA  (peroxisome)
   Genes: ACAA1 and MYO5B
   Evidence: PMID 1121274, 1679347, 3194209, 6378901, 8241273, 1550553
   Rhea 31205, 31203; KEGG R04747

44. MAR03098, EC 1.3.3.6
   hexanoyl-CoA + O2 -> (2E)-hexenoyl-CoA + H2O2  (peroxisome)
   Genes: ACOX3 or ACOX1
   Evidence: PMID 13295225, 3597357
   Rhea 40312, 40311

45. MAR03099, EC 4.2.1.17
   (2E)-hexenoyl-CoA + H2O -> (S)-hydroxyhexanoyl-CoA  (peroxisome)
   Genes: HADHA and EHHADH and ECI1 and ECI2
   Evidence: PMID 8012501, 8188243
   KEGG R04749

46. MAR03100, EC 1.1.1.35, 1.1.1.211
   (S)-hydroxyhexanoyl-CoA + NAD+ -> 3-oxohexanoyl-CoA + H+ + NADH  (peroxisome)
   Genes: ACAA1 and EHHADH and HSD17B4
   Evidence: PMID 10231530, 10329704, 1550553, 1651711, 7150615, 8188243, 8687463, 9553139, 8687463
   KEGG R04748

47. MAR03101, EC 2.3.1.16
   3-oxohexanoyl-CoA + CoA -> acetyl-CoA + butyryl-CoA  (peroxisome)
   Genes: ACAA1 and MYO5B
   Evidence: PMID 10806397, 1121274, 1679347, 1735445, 1979337, 2048733, 3194209, 6378901, 8241273, 1550553
   KEGG R01177

48. MAR03102, EC 1.3.3.6
   butyryl-CoA + O2 -> crotonyl-CoA + H2O2  (peroxisome)
   Genes: ACOX3 or ACOX1
   Evidence: PMID 13295225, 3597357

49. MAR03103, EC 4.2.1.17
   crotonyl-CoA + H2O -> (S)-3-hydroxybutyryl-CoA  (peroxisome)
   Genes: HADHA and EHHADH and ECI1 and ECI2
   Evidence: PMID 1735445, 8012501, 8188243, 13295248
   KEGG R03026

50. MAR03104, EC 1.1.1.35, 1.1.1.211
   (S)-3-hydroxybutyryl-CoA + NAD+ -> acetoacetyl-CoA + H+ + NADH  (peroxisome)
   Genes: ACAA1 and EHHADH and HSD17B4
   Evidence: PMID 10231530, 10329704, 1651711, 1735445, 6773478, 7150615, 8188243, 8687463, 9553139, 8687463, 10231530
   KEGG R01975

Subsystem: Beta oxidation of even-chain fatty acids (peroxisomal)